One subsystem of Staphylococcus aureus subsp. aureus Mu50 (ModelSEED/ProjectNotebooks), a genome-scale metabolic model of Staphylococcus aureus subsp. aureus Mu50: 10 reactions and 12 genes.
The model file names no subsystems; reactions are grouped by the subsystem or pathway that their identifiers have in BiGG, VMH, KEGG or MetaCyc, so a group may be only a fragment of its pathway.

- NAD + 1-Pyrroline-5-carboxylate + 2 H2O <-> L-Glutamate + H+ + NADH in the cytosol. L-1-Pyrroline-5-carboxylate:NAD+ oxidoreductase (EC 1.5.1.12), encoded by peg_2554.
- L-Glutamine + D-fructose-6-phosphate <-> L-Glutamate + D-Glucosamine phosphate in the cytosol. L-Glutamine:D-fructose-6-phosphate aminotransferase (hexose (EC 2.6.1.16), encoded by peg_2154.
- L-Glutamate + NAD + H2O <-> H+ + NH3 + NADH + 2-Oxoglutarate in the cytosol. L-Glutamate:NAD+ oxidoreductase (deaminating) (EC 1.4.1.2, 1.4.1.3, 1.4.1.4), encoded by peg_958.
- L-Aspartate + 2-Oxoglutarate <-> L-Glutamate + Oxaloacetate in the cytosol. L-Aspartate:2-oxoglutarate aminotransferase (EC 2.6.1.1), encoded by peg_1936.
- L-Glutamate + NH3 + ATP -> H+ + ADP + Phosphate + L-Glutamine in the cytosol. L-Glutamate:ammonia ligase (ADP-forming) (EC 6.3.1.2), encoded by peg_1310.
- 2 L-Glutamate + NADP <-> NADPH + H+ + L-Glutamine + 2-Oxoglutarate in the cytosol. L-Glutamate:NADP+ oxidoreductase (transaminating) (EC 1.4.1.13), encoded by peg_473 and peg_472.
- L-Asparagine + H2O -> L-Aspartate + NH3 in the cytosol. L-Asparagine amidohydrolase (EC 3.5.1.1, 3.5.1.38), encoded by peg_1479.
- Citrulline + L-Aspartate + ATP <-> PPi + AMP + L-Argininosuccinate in the cytosol. L-Citrulline:L-aspartate ligase (AMP-forming) (EC 6.3.4.5), encoded by peg_961.
- L-Argininosuccinate <-> L-Arginine + Fumarate in the cytosol. N-(L-Argininosuccinate) arginie-lyase (EC 4.3.2.1), encoded by peg_960.
- NAD + L-Alanine + H2O <-> H+ + Pyruvate + NH3 + NADH in the cytosol. L-Alanine:NAD+ oxidoreductase (deaminating) (EC 1.4.1.1), encoded by peg_1709 or peg_1439.

Genes: peg_2154, peg_2554, peg_1479, peg_961, peg_958, peg_1310, peg_960, peg_1709, peg_1439, peg_1936, peg_473, peg_472

Subsystem: Alanine, aspartate and glutamate metabolism